Path2Models BMID000000141586: Cysteine and methionine metabolism
Organism: Acetobacter pasteurianus IFO 3283-07
32 reactions and 27 genes.
The model assigns no subsystems; reactions are grouped by the KEGG pathway of their KEGG reaction, so a group may be only a fragment of its pathway. Arrows are two-way because the pipeline did not curate directions.

- ATP + L-aspartate(1-) <=> 4-phosphonato-L-aspartic acid(2-) + ADP in the intracellular. ATP:L-aspartate 4-phosphotransferase (EC 2.7.2.4), encoded by APA07_11270.
- H(+) + 4-phosphonato-L-aspartic acid(2-) + NADPH <=> L-aspartate 4-semialdehyde + NADP(+) + phosphate in the intracellular. L-Aspartate-4-semialdehyde:NADP+ oxidoreductase (phosphorylating) (EC 1.2.1.11), encoded by APA07_00300.
- H(+) + NADH(2-) + L-aspartate 4-semialdehyde <=> L-homoserine zwitterion + NAD(+) in the intracellular. L-Homoserine:NAD+ oxidoreductase (EC 1.1.1.3), encoded by APA07_21340.
- H(+) + L-aspartate 4-semialdehyde + NADPH <=> L-homoserine zwitterion + NADP(+) in the intracellular. L-homoserine:NADP+ oxidoreductase (EC 1.1.1.3), encoded by APA07_21340.
- CoA + O-acetyl-L-homoserine zwitterion <=> acetyl-CoA(4-) + L-homoserine zwitterion in the intracellular. Acetyl-CoA:L-homoserine O-acetyltransferase (EC 2.3.1.31), encoded by APA07_06370.
- CoA + O-acetyl-L-serine zwitterion <=> acetyl-CoA(4-) + L-serine in the intracellular. acetyl-CoA:L-serine O-acetyltransferase (EC 2.3.1.30), encoded by APA07_17720.
- H2O + 5-(methylsulfanyl)-2,3-dioxopentyl phosphate(2-) <=> S-methyl-5-thio-D-ribulose 1-phosphate(2-) in the intracellular. S-methyl-5-thio-D-ribulose-1-phosphate hydro-lyase (EC 4.2.1.109), encoded by APA07_07340.
- S-methyl-5-thio-alpha-D-ribose 1-phosphate(2-) <=> S-methyl-5-thio-D-ribulose 1-phosphate(2-) in the intracellular. 5-Methylthio-5-deoxy-D-ribose-1-phosphate ketol-isomerase (EC 5.3.1.23), encoded by APA07_22670.
- adenine + S-methyl-5-thio-alpha-D-ribose 1-phosphate(2-) <=> 5'-S-methyl-5'-thioadenosine + phosphate in the intracellular. S-methyl-5'-thioadenosine:phosphate S-methyl-5-thio-alpha-D-ribosyl-transferase (EC 2.4.2.28), encoded by APA07_08090.
- H(+) + spermidine(3+) + 5'-S-methyl-5'-thioadenosine <=> putrescine + S-adenosylmethioninaminium in the intracellular. S-adenosylmethioninamine:putrescine 3-aminopropyltransferase (EC 2.5.1.16), encoded by APA07_24250.
- H(+) + S-adenosyl-L-methionine <=> CO(2) + S-adenosylmethioninaminium in the intracellular. S-adenosyl-L-methionine carboxy-lyase [(5-deoxy-5-adenosyl)(3-aminopropyl)methylsulfonium-forming] (EC 4.1.1.50), encoded by APA07_24260.
- H(+) + 5'-S-methyl-5'-thioadenosine + spermine(4+) <=> spermidine(3+) + S-adenosylmethioninaminium in the intracellular. S-adenosylmethioninamine:spermidine 3-aminopropyltransferase (EC 2.5.1.16, 2.5.1.22), encoded by APA07_24250.
- H2O + L-cystathionine dizwitterion <=> homocysteine zwitterion + NH4(+) + pyruvate in the intracellular. L-cystathionine L-homocysteine-lyase (deaminating; pyruvate-forming) (EC 4.4.1.8), encoded by APA07_11930.
- O-succinyl-L-homoserinate(1-) + hydrogen sulfide <=> homocysteine zwitterion + succinate(2-) in the intracellular. O4-succinyl-L-homoserine:hydrogen sulfide S-(3-amino-3-carboxypropyl)transferase (EC 2.5.1.-, 2.5.1.48, 4.2.99.9), encoded by APA07_18390.
- L-methionine zwitterion + (6S)-5,6,7,8-tetrahydrofolate <=> homocysteine zwitterion + 5-methyltetrahydrofolate(2-) in the intracellular. 5-Methyltetrahydrofolate:L-homocysteine S-methyltransferase (EC 2.1.1.13, 2.1.1.14), encoded by APA07_24490 or APA07_42270.
- homocysteine zwitterion + 5-methyltetrahydropteroyltri-L-glutamate(4-) <=> tetrahydropteroyltri-L-glutamate(4-) + L-methionine zwitterion in the intracellular. 5-Methyltetrahydropteroyltri-L-glutamate:L-homocysteine S-methyltransferase (EC 2.1.1.14), encoded by APA07_42270 or APA07_24490.
- H2O + ATP + L-methionine zwitterion <=> diphosphate(3-) + S-adenosyl-L-methionine + phosphate in the intracellular. ATP:L-methionine S-adenosyltransferase (EC 2.5.1.6), encoded by APA07_02930.
- H(+) + S-adenosyl-L-homocysteine + L-methionine zwitterion <=> homocysteine zwitterion + S-adenosyl-L-methionine in the intracellular. S-Adenosyl-L-methionine:L-homocysteine S-methyltransferase (EC 2.1.1.-, 2.1.1.10), encoded by APA07_24490 or APA07_42270.
- S-adenosyl-L-homocysteine + H2O <=> homocysteine zwitterion + adenosine in the intracellular. S-Adenosyl-L-homocysteine hydrolase (EC 3.3.1.1), encoded by APA07_07710.
- homocysteine zwitterion + betaine <=> N,N-dimethylglycine zwitterion + L-methionine zwitterion in the intracellular. Trimethylaminoacetate:L-homosysteine S-methyltransferase (EC 2.1.1.5), encoded by APA07_24490 or APA07_42270.
- H2O + L-cystine zwitterion <=> NH4(+) + pyruvate + 3-disulfanyl-L-alanine zwitterion in the intracellular. L-Cystine L-Cysteine-lyase (deaminating) (EC 4.4.1.1, 4.4.1.8), encoded by APA07_11930.
- H2O + L-cysteine zwitterion <=> H(+) + NH4(+) + pyruvate + hydrogen sulfide in the intracellular. L-Cysteine hydrogen-sulfide-lyase (deaminating; pyruvate-forming) (EC 4.1.99.1, 4.4.1.1, 4.4.1.8), encoded by APA07_11930.
- acetate + L-cysteine zwitterion <=> O-acetyl-L-serine zwitterion + hydrogen sulfide in the intracellular. O3-acetyl-L-serine:hydrogen-sulfide 2-amino-2-carboxyethyltransferase (EC 2.5.1.47, 2.5.1.49, 2.5.1.65, 4.2.99.8), encoded by APA07_07480 or APA07_22700.
- pyruvate + trioxidosulfanidosulfate(1-) <=> 3-mercaptopyruvate + HSO(3)(-) in the intracellular. 3-Mercaptopyruvate:cyanide sulfurtransferase (EC 2.8.1.2), encoded by APA07_03780 or APA07_11940.
- 2-oxoglutarate + L-cysteine zwitterion <=> 3-mercaptopyruvate + glutamate(1-) in the intracellular. L-cysteine:2-oxoglutarate aminotransferase (EC 2.6.1.1), encoded by APA07_19530 or APA07_19540 or APA07_20750.
- 2-oxoglutarate + L-cysteine zwitterion <=> 3-mercaptopyruvate + L-glutamate in the intracellular. L-Cysteine:2-oxoglutarate aminotransferase (EC 2.6.1.1, 2.6.1.3), encoded by APA07_19530 or APA07_19540 or APA07_20750.
- 2-oxoglutarate + L-cysteate(1-) <=> 3-sulfonatopyruvate(2-) + L-glutamate in the intracellular. L-cysteate:2-oxoglutarate aminotransferase (EC 2.6.1.1), encoded by APA07_19530 or APA07_19540 or APA07_20750.
- 2-oxoglutarate + 3-sulfino-L-alanine <=> 3-sulfinyl-pyruvate + L-glutamate in the intracellular. 3-sulfino-L-alanine:2-oxoglutarate aminotransferase (EC 2.6.1.-, 2.6.1.1), encoded by APA07_19530 or APA07_19540 or APA07_20750.
- H2O + 5-(methylsulfanyl)-2,3-dioxopentyl phosphate(2-) <=> H(+) + 1,2-dihydroxy-3-keto-5-methylthiopentene + phosphate in the intracellular. 2-hydroxy-5-(methylthio)-3-oxopent-1-enyl phosphate phosphohydrolase (EC 3.1.3.77, 3.1.3.87), encoded by APA07_07360.
- H(+) + 4-methylthio-2-oxobutanoate + formate <=> dioxygen + 1,2-dihydroxy-3-keto-5-methylthiopentene in the intracellular. 1,2-dihydroxy-5-(methylthio)pent-1-en-3-one:oxygen oxidoreductase (formate-forming) (EC 1.13.11.54), encoded by APA07_07350.
- H(+) + dioxygen + 1,2-dihydroxy-3-keto-5-methylthiopentene <=> H(+) + 3-(methylthio)propionate + carbon monoxide(1+) + formate in the intracellular. 1,2-dihydroxy-5-(methylthio)pent-1-en-3-one:oxygen oxidoreductase (formate- and CO-forming) (EC 1.13.11.53), encoded by APA07_07350.
- H(+) + 3-sulfino-L-alanine <=> L-alanine zwitterion + sulfur dioxide in the intracellular. 3-Sulfino-L-alanine 4-carboxy-lyase (EC 4.1.1.12), encoded by APA07_04430 or APA07_15490.